1929999.0 (lanl/friendlyNets), a genome-scale metabolic model of Bacteroides sp. Phil13: subsystems with one or two reactions
The model file names no subsystems; reactions are grouped by the subsystem or pathway that their identifiers have in BiGG, VMH, KEGG or MetaCyc, so a group may be only a fragment of its pathway.

Biosynthesis of siderophore group nonribosomal peptides
1. Isochorismate pyruvate-hydrolase (rxn02177_c0), EC 3.3.2.1
   H2O + Isochorismate → Pyruvate + 2,3-Dihydroxy-2,3-dihydrobenzoate  (cytosol)
   Genes: WP_270944539.1

superpathway of (Kdo)2-lipid A biosynthesis
1. D-arabinose-5-phosphate aldose-ketose-isomerase (rxn01117_c0), EC 5.3.1.13
   D-Arabinose5-phosphate ⇌ D-Ribulose5-phosphate  (cytosol)
   Genes: WP_005779596.1

(aminomethyl)phosphonate degradation
1. diphosphate phosphohydrolase (rxn00001_c0), EC 3.6.1.1
   H2O + PPi → 2 Phosphate + H+  (cytosol)
   Genes: WP_122142878.1

D-arabinose degradation II
1. D-arabinose aldose-ketose-isomerase (rxn01152_c0), EC 5.3.1.3
   D-Arabinose ⇌ D-Ribulose  (cytosol)
   Genes: WP_005779363.1

Taurine and hypotaurine metabolism
1. ATP:acetate phosphotransferase (rxn00225_c0), EC 2.7.2.1, 2.7.2.15
   ATP + Acetate ⇌ Acetylphosphate + ADP  (cytosol)
   Genes: WP_122142910.1
2. acetyl-CoA:phosphate acetyltransferase (rxn00173_c0), EC 2.3.1.8
   Phosphate + Acetyl-CoA ⇌ CoA + Acetylphosphate  (cytosol)
   Genes: WP_270944266.1

2-deoxy-D-glucose 6-phosphate degradation
1. 2-deoxy-D-gluconate 3-dehydrogenase (rxn02842_c0), EC 1.1.1.125
   2-Deoxy-D-gluconate + NAD ⇌ 3-Dehydro-2-deoxy-D-gluconate + NADH + H+  (cytosol)
   Genes: WP_122143259.1

spermine and spermidine degradation I
1. Spermidine acetyltransferase (rxn09264_c0), EC 2.3.1.57
   Spermidine + Acetyl-CoA → N1-Acetylspermidine + CoA + H+  (cytosol)
   Genes: WP_005805429.1

Inositol phosphate metabolism
1. 1D-myo-Inositol 1-phosphate phosphohydrolase (rxn00881_c0), EC 3.1.3.25
   Inositol 1-phosphate + H2O → L-Inositol + Phosphate  (cytosol)
   Genes: WP_032530295.1
2. 1D-myo-Inositol 4-phosphate phosphohydrolase (rxn00882_c0), EC 3.1.3.25
   Inositol 4-phosphate + H2O → Phosphate + L-Inositol  (cytosol)
   Genes: WP_032530295.1

poly(ribitol phosphate) wall teichoic acid biosynthesis I (B. subtilis)
1. UDP-N-acetyl-D-mannosamine:N-acetyl-beta-D-glucosaminyldiphosphoundecaprenol beta-1,4-N-acetylmannosaminyltransferase (rxn03852_c0), EC 2.4.1.187
   UDP-N-acetyl-D-mannosamine + Undecaprenyl diphospho N-acetyl-glucosamine ⇌ N-Acetyl-beta-D-mannosaminyl-1,4-N-acetyl-D- glucosaminyldiphosphoundecaprenol + UDP  (cytosol)
   Genes: WP_005806867.1

L-lysine biosynthesis I
1. L-Aspartate-4-semialdehyde hydro-lyase (adding pyruvate and cyclizing) (rxn01644_c0), EC 4.2.1.52
   L-Aspartate4-semialdehyde + Pyruvate → Dihydrodipicolinate + 2 H2O + H+  (cytosol)
   Genes: WP_005806263.1

Aminobenzoate degradation
1. Acylamide aminohydrolase (rxn03869_c0), EC 3.5.1.4
   Benzamide + H2O → Benzoate + NH3  (cytosol)
   Genes: WP_122141779.1 or WP_044299425.1
2. 4-Nitrophenyl phosphate phosphohydrolase (rxn02166_c0), EC 3.1.3.1, 3.1.3.2, 3.1.3.41
   4-Nitrophenyl phosphate + H2O → PNP + Phosphate  (cytosol)
   Genes: WP_181996284.1 or WP_122142909.1 or WP_122142855.1

Lipoic acid metabolism
1. ATP:lipoate adenylyltransferase (rxn07584_c0), EC 2.7.7.63
   Lipoate + ATP → Lipoyl-AMP + PPi  (cytosol)
   Genes: WP_122142392.1
2. ATP:lipoate adenylyltransferase (rxn15699_c0), EC 2.7.7.63
   (R)-Lipoic acid + ATP → PPi + Lipoyl-AMP  (cytosol)
   Genes: WP_122142392.1

superoxide radicals degradation
1. Superoxide:superoxide oxidoreductase (rxn00206_c0), EC 1.15.1.1
   O2 + H2O2 → 2 O2- + 2 H+  (cytosol)
   Genes: WP_005778049.1

Lysine degradation
1. L-Lysine 2,3-aminomutase (rxn00321_c0), EC 5.4.3.2
   L-Lysine ⇌ L-beta-Lysine  (cytosol)
   Genes: WP_122142543.1
2. 6-Amino-2-oxohexanoate cyclation (rxn02916_c0)
   2-Oxo-6-aminocaproate → delta1-Piperideine-2-carboxylate + H2O + H+  (cytosol)

rubber biosynthesis
1. Farnesyl diphosphate:Isopentenyl diphosphate farnesyl cistransferase (rxn03843_c0), EC 2.5.1.-
   Isopentenyldiphosphate + Farnesyldiphosphate → trans,trans,cis-Geranylgeranyl diphosphate + PPi + H+  (cytosol)
   Genes: WP_005778944.1

Butanoate metabolism
1. rxn02527 (rxn02527_c0), EC 1.1.1.-
   Butanal + NADH + H+ ⇌ n-Butanol + NAD  (cytosol)
   Genes: WP_122143079.1
2. Acetoacetate:CoA ligase (AMP-forming) (rxn00988_c0), EC 6.2.1.16
   ATP + CoA + Acetoacetate → Acetoacetyl-CoA + PPi + AMP + H+  (cytosol)
   Genes: WP_005808472.1 or WP_122143571.1 or WP_122143342.1 or WP_122142575.1 or WP_122141913.1 or WP_032535413.1

Glutathione metabolism
1. L-cysteinylglycine dipeptidase (rxn00650_c0), EC 3.4.11.1, 3.4.11.2, 3.4.11.23
   Cys-Gly + H2O ⇌ Glycine + L-Cysteine  (cytosol)
   Genes: WP_122141546.1 or WP_122143400.1 or WP_005806458.1
2. Glutathione:hydrogen-peroxide oxidoreductase (rxn00205_c0), EC 1.11.1.9
   2 GSH + H2O2 → Oxidized glutathione + 2 H2O  (cytosol)
   Genes: WP_005781482.1

heterolactic fermentation
1. rxn11040 (rxn11040_c0), EC 1.1.1.343, 1.1.1.44
   6-Phospho-D-gluconate + NAD → NADH + CO2 + D-Ribulose5-phosphate  (cytosol)
   Genes: WP_220575409.1

ATP biosynthesis
1. F(1)-ATPase (rxn08173_c0), EC 3.6.3.14, 7.1.2.2
   ADP [cytosol] + Phosphate [cytosol] + 4 H+ [extracellular space] ⇌ H2O [cytosol] + ATP [cytosol] + 3 H+ [cytosol]
   Genes: WP_005805725.1 or (WP_005777534.1 and WP_005777517.1 and WP_122143327.1 and WP_005805730.1 and WP_005805723.1 and WP_122143326.1) or WP_005777532.1 or WP_005777530.1

Tyrosine metabolism
1. 4-fumarylacetoacetate fumarylhydrolase (rxn00993_c0), EC 3.7.1.2
   Acetoacetate + H+ + Fumarate ⇌ Fumarylacetoacetate + H2O  (cytosol)
   Genes: WP_005821969.1

D-Alanine metabolism
1. alanine racemase (rxn00283_c0), EC 5.1.1.1
   L-Alanine ⇌ D-Alanine  (cytosol)
   Genes: WP_181996241.1
2. D-AlanineD-Alanine ligase (ADP-forming) (rxn00851_c0), EC 6.3.2.4
   ATP + 2 D-Alanine → ADP + Phosphate + H+ + Ala-Ala  (cytosol)
   Genes: WP_022011444.1

superpathway of methylglyoxal degradation
1. D-lactate dehydrogenase (rxn08783_c0), EC 1.1.-.-, 1.1.2.4, 1.1.5.-
   D-Lactate + Ubiquinone-8 → Pyruvate + Ubiquinol-8  (cytosol)
   Genes: WP_005776126.1

aerobic respiration I (cytochrome c)
1. dihydronicotinamide adenine dinucleotide-coenzyme Q reductase (rxn08975_c0), EC 1.6.5.2, 1.6.5.3, 1.6.5.9
   NADH + H+ + Ubiquinone-8 → NAD + Ubiquinol-8  (cytosol)
   Genes: WP_122142409.1 or WP_122142848.1
2. fumarate reductase complex (i.e. FRD, involved in anaerobic respiration, repressed in aerobic respiration) (rxn09272_c0), EC 1.3.5.1, 1.3.99.1
   Succinate + Ubiquinone-8 ⇌ Fumarate + Ubiquinol-8  (cytosol)
   Genes: WP_005782920.1 or WP_005782917.1 or WP_005782919.1

vancomycin resistance I
1. D-Ala-D-Ala dipeptidase (rxn07466_c0), EC 3.4.13.22, 3.4.17.14
   Ala-Ala + H2O ⇌ 2 D-Alanine  (cytosol)
   Genes: WP_122143689.1

acetoin degradation
1. acetyl-CoA:acetoin O-acetyltransferase (rxn09953_c0), EC 2.3.1.190
   ACTN + NAD + CoA ⇌ NADH + Acetyl-CoA + H+ + Acetaldehyde  (cytosol)
   Genes: WP_122142390.1 or WP_122142390.1

Sulfur metabolism
1. adenosine 3',5'-bisphosphate,sulfite:oxidized-thioredoxin oxidoreductase (3'-phosphoadenosine-5'-phosphosulfate -forming) (rxn05239_c0), EC 1.8.4.8
   3-phosphoadenylylsulfate + trdrd → Adenosine 3-5-bisphosphate + H+ + Sulfite + trdox  (cytosol)
   Genes: WP_005807441.1 or WP_005778368.1 or WP_005775395.1 or WP_005780298.1 or WP_005777545.1
2. hydrogen-sulfide:NADP+ oxidoreductase (rxn00623_c0), EC 1.8.1.2, 1.8.2.2
   3 NADPH + 3 H+ + Sulfite → 3 H2O + 3 NADP + H2S  (cytosol)

enterobacterial common antigen biosynthesis
1. UDP-N-acetyl-D-glucosamine:undecaprenyl-phosphate N-acetyl-D-glucosamine phosphotransferase (rxn08040_c0), EC 2.7.8.33
   UDP-N-acetylglucosamine + Undecaprenylphosphate ⇌ UMP + Undecaprenyl diphospho N-acetyl-glucosamine  (cytosol)
   Genes: WP_122142510.1

phenylmercury acetate degradation
1. Hg:NADP+ oxidoreductase (rxn02021_c0), EC 1.16.1.1
   Hg + NADP ⇌ NADPH + H+ + Hg2+  (cytosol)
   Genes: WP_122142453.1

Benzoate degradation
1. 4-Carboxymuconolactone carboxy-lyase (rxn02483_c0), EC 4.1.1.44
   4-Carboxymuconolactone + H+ → 3-oxoadipate-enol-lactone + CO2  (cytosol)
   Genes: WP_005819154.1

pyruvate to cytochrome bo oxidase electron transfer
1. pyruvic (cytochrome b1) dehydrogenase (rxn09167_c0), EC 1.2.2.2, 1.2.5.1
   H2O + Pyruvate + Ubiquinone-8 → CO2 + Acetate + Ubiquinol-8  (cytosol)
   Genes: WP_032540253.1

long-chain fatty acid activation
1. acyl-coenzyme A ligase (rxn09449_c0), EC 6.2.1.3
   ocdca + ATP + CoA → PPi + AMP + H+ + strcoa  (cytosol)
   Genes: WP_005808472.1 or WP_122143571.1 or WP_122143342.1 or WP_122142575.1 or WP_122141913.1 or WP_032535413.1
2. acyl-coenzyme A ligase (rxn05736_c0), EC 6.2.1.3
   Myristic acid + ATP + CoA → PPi + AMP + H+ + Myristoyl-CoA  (cytosol)
   Genes: WP_005808472.1 or WP_122143571.1 or WP_122143342.1 or WP_122142575.1 or WP_122141913.1 or WP_032535413.1

Glycerolipid metabolism
1. Glycerol:NAD+ oxidoreductase (rxn00763_c0), EC 1.1.1.-, 1.1.1.1, 1.1.1.21
   NAD + Glycerol ⇌ NADH + H+ + D-Glyceraldehyde  (cytosol)
   Genes: WP_122130348.1 or WP_122143316.1
2. D-Glyceraldehyde:NAD+ oxidoreductase (rxn01286_c0), EC 1.2.1.3
   H2O + NAD + D-Glyceraldehyde → NADH + 2 H+ + Glycerate  (cytosol)
   Genes: WP_005783329.1

Styrene degradation
1. AMID5 (rxn03839_c0), EC 3.5.1.4
   Acrylamide + H2O → Acrylate + NH3  (cytosol)
   Genes: WP_122141779.1 or WP_044299425.1

superpathway of histidine, purine, and pyrimidine biosynthesis
1. (S)-dihydroorotate:quinone oxidoreductase (rxn08335_c0), EC 1.3.3.1, 1.3.5.2
   S-Dihydroorotate + Ubiquinone-8 → Orotate + Ubiquinol-8  (cytosol)
   Genes: WP_122143330.1

9-decynoate biosynthesis
1. acyl-[acyl-carrier-protein] synthetase  (n-C10:0) (rxn08021_c0), EC 6.2.1.20
   ATP + Decanoate + ACP → PPi + AMP + H+ + Decanoyl-ACP  (cytosol)
   Genes: WP_005779510.1 or WP_122143572.1

Tryptophan metabolism
1. Indole-3-acetamide amidohydrolase (rxn02222_c0), EC 3.5.1.4
   Indole-3-acetamide + H2O → Indoleacetate + NH3  (cytosol)
   Genes: WP_122141779.1 or WP_044299425.1
2. rxn02989 (rxn02989_c0)
   2-Amino-3-carboxymuconate semialdehyde → H2O + Quinolinate  (cytosol)

muropeptide degradation
1. L-alanyl-gamma-glutamate epimerase (rxn08100_c0), EC 5.1.1.-, 5.1.1.20
   L-alanine-D-glutamate ⇌ L-alanine-L-glutamate  (cytosol)
   Genes: WP_005820680.1

sedoheptulose bisphosphate bypass
1. ATP:Sedoheptulose 7-phosphate 1-phosphotransferase (rxn01343_c0), EC 2.7.1.11
   ATP + Sedoheptulose7-phosphate → ADP + H+ + Sedoheptulose 1,7-bisphosphate  (cytosol)
   Genes: WP_005779516.1 or WP_005781272.1

superpathway of purine nucleotides de novo biosynthesis II
1. glycinamide ribonucleotide transformylase (rxn04783_c0), EC 2.1.2.-
   ATP + Formate + GAR → ADP + Phosphate + H+ + N-Formyl-GAR  (cytosol)
   Genes: WP_122143336.1

pentose phosphate pathway (oxidative branch) I
1. D-glucose-6-phosphate:NADP+ 1-oxidoreductase (rxn00604_c0), EC 1.1.1.363, 1.1.1.49
   NADP + D-glucose-6-phosphate ⇌ NADPH + H+ + 6-phospho-D-glucono-1-5-lactone  (cytosol)
   Genes: WP_122142019.1

Sphingolipid metabolism
1. Palmitoyl-CoA:L-serine C-palmitoyltransferase (decarboxylating) (rxn00948_c0), EC 2.3.1.50
   L-Serine + H+ + Palmitoyl-CoA → 3-Dehydrosphinganine + CoA + CO2  (cytosol)
   Genes: WP_005777827.1

thiamine diphosphate biosynthesis I (E. coli)
1. thiamin phosphate synthase (rxn23043_c0), EC 2.5.1.3
   (2R,5Z)-4-methyl-5-[2-(phosphonatooxy)ethylidene]-2,5-dihydro-1,3-thiazole-2-carboxylate + 2 H+ + 4-Amino-2-methyl-5-diphosphomethylpyrimidine → CO2 + PPi + Thiamine phosphate  (cytosol)
   Genes: WP_122142184.1

thiazole biosynthesis II (aerobic bacteria)
1. ATP:[ThiS] adenylyltransferase (rxn25839_c0), EC 2.7.7.73, 2.7.7.M15
   Adenylated-ThiS-Proteins + PPi → ATP + C-terminal Gly-Gly residue  (cytosol)
   Genes: WP_005806426.1
2. thiazole synthase (rxn27289_c0), EC 2.8.1.10
   C-terminal Gly-Gly residue + 2 H2O + H+ + (2R,5Z)-4-methyl-5-[2-(phosphonatooxy)ethylidene]-2,5-dihydro-1,3-thiazole-2-carboxylate → Iminoglycine + C-terminal Gly-NH-CH(2)-C(O)SH residue + 1-deoxy-D-xylulose5-phosphate  (cytosol)
   Genes: WP_122142185.1

biotin biosynthesis II
1. L-lysine:8-amino-7-oxononanoate aminotransferase (rxn40439_c0), EC 2.6.1.105
   L-Lysine + 8-Amino-7-oxononanoate ⇌ Allysine + 7-8-Diaminononanoate  (cytosol)
   Genes: WP_122142405.1

thiazole biosynthesis I (facultative anaerobic bacteria)
1. rxn42709_c0, EC 4.1.99.19
   NADPH + S-Adenosyl-L-methionine + L-Tyrosine ⇌ p-Cresol + NADP + L-Methionine + 5'-Deoxyadenosine + Iminoglycine  (cytosol)
   Genes: WP_044300181.1

pyruvate fermentation to acetate and lactate I
1. pyruvate:NAD+ 2-oxidoreductase (CoA-acetylating) (rxn00154_c0), EC 1.2.1.-, 1.2.1.M10, 1.2.4.1
   NAD + CoA + Pyruvate → NADH + CO2 + Acetyl-CoA  (cytosol)
   Genes: WP_122143237.1

methylerythritol phosphate pathway I
1. rxn43581_c0, EC 1.17.7.3
   Oxidized-flavodoxins + H2O + 1-Hydroxy-2-methyl-2-butenyl 4-diphosphate ⇌ Reduced-flavodoxins + 2 H+ + 2-C-methyl-D-erythritol2-4-cyclodiphosphate  (cytosol)
   Genes: WP_122142252.1

UDP-N-acetyl-beta-L-fucosamine biosynthesis
1. UDP-2-acetamido-2,6-dideoxy-beta-L-talose 2-epimerase (rxn40418_c0), EC 5.1.3.28
   UDP-2-acetamido-2,6-dideoxy-beta-L-talose ⇌ UDP-2-acetamido-2,6-dideoxy-L-galactose(2-)  (cytosol)
   Genes: WP_122141922.1

superpathway of fucose and rhamnose degradation
1. RXN0-5298 (rxn26305_c0), EC 5.1.3.-, 5.1.3.29
   6-deoxy-alpha-L-galactopyranose ⇌ 6-deoxy-beta-L-galactopyranose  (cytosol)
   Genes: WP_005778184.1

lipoate biosynthesis and incorporation III (Bacillus)
1. octanoyl:GcvH transferase (rxn23336_c0), EC 2.3.1.181
   Gcv-H + Octanoyl-ACP ⇌ N(6)-octanoyl-L-lysine residue + H+ + ACP  (cytosol)
   Genes: WP_032536143.1

glycogen degradation I
1. maltodextrin phosphorylase (rxn26127_c0), EC 2.4.1.1
   Phosphate + Maltotetraose → Glucose-1-phosphate + Amylotriose  (cytosol)
   Genes: WP_005806753.1

L-lysine degradation VII
1. RXN-8243 (rxn24718_c0)
   H2O2 + 2-Oxo-6-aminocaproate → 5-Aminopentanoate + H2O + CO2  (cytosol)

Lipid A-core biosynthesis (E. coli K-12)
1. heptosyltransferase I (LPS core synthesis) (rxn08710_c0), EC 2.4.-.-
   kdo2-lipid a + ADP-L-glycero-D-manno-heptose + 3 H+ → heptosyl-kdo2-lipidA + ADP  (cytosol)
2. heptosyltransferase II (LPS core synthesis) (rxn08711_c0), EC 2.-.-.-
   ADP-L-glycero-D-manno-heptose + heptosyl-kdo2-lipidA → ADP + heptosyl-heptosyl-kdo2-lipidA  (cytosol)

pyridoxal 5'-phosphate biosynthesis II
1. pyridoxal 5'-phosphate synthase (glutamine hydrolyzing) (rxn21635_c0), EC 4.3.3.6
   L-Glutamine + ribose-5-phosphate + Glyceraldehyde3-phosphate → 3 H2O + Phosphate + Pyridoxal phosphate + L-Glutamate + H+  (cytosol)

L-histidine degradation II
1. N-formimidoyl-L-glutamate iminohydrolase (rxn19728_c0), EC 3.5.3.13
   H2O + N-Formimino-L-glutamate → N-formyl-L-glutamate + NH3  (cytosol)
2. beta-citryl-L-glutamate hydrolase (rxn20235_c0), EC 3.5.1.68
   H2O + N-formyl-L-glutamate → L-Glutamate + Formate  (cytosol)

L-histidine degradation V
1. rxn45106_c0, EC 2.6.1.58
   Pyruvate + L-Histidine → L-Alanine  (cytosol)